output_pathwaytools_CFT073 (PaulineGHG/aucomana): 3-methylbutanol biosynthesis (engineered)
Organism: an organism or community that the file does not name
5 reactions and 4 genes.

- H2O + acetyl-CoA + 3-methyl-2-oxobutanoate -> H+ + (2S)-2-isopropylmalate + CoA in the cytosol. 2-isopropylmalate synthase, encoded by c0091.
- 2-isopropylmaleate + H2O <-> (2S)-2-isopropylmalate in the cytosol. 3-isopropylmalate dehydratase, encoded by (c0087) or (c0089).
- (2R,3S)-3-isopropylmalate + NAD+ -> (2S)-2-isopropyl-3-oxosuccinate + NADH + H+ in the cytosol. 3-isopropylmalate dehydrogenase, encoded by c0090.
- H+ + (2S)-2-isopropyl-3-oxosuccinate -> 4-methyl-2-oxopentanoate + CO2 in the cytosol. 2-Oxo-4-methyl-3-carboxypentanoate decarboxylation, no gene assigned.
- (2R,3S)-3-isopropylmalate <-> 2-isopropylmaleate + H2O in the cytosol. 3-isopropylmalate dehydratase, encoded by (c0087) or (c0089).

Genes: c0091, c0090, c0087, c0089